One subsystem of Path2Models BMID000000140359, a genome-scale metabolic model of Clostridium botulinum (strain Hall / ATCC 3502 / NCTC 13319 / Type A): 24 reactions and 32 genes.
The model assigns no subsystems; reactions are grouped by the KEGG pathway of their KEGG reaction, so a group may be only a fragment of its pathway. Arrows are two-way because the pipeline did not curate directions.

reaction | equation | compartment | EC | gene rule | PMID
D-fructose-1,6-bisphosphate D-glyceraldehyde-3-phosphate-lyase (glycerone-phosphate-forming) | D-fructofuranose 1,6-bisphosphate(4-) ⇌ D-glyceraldehyde 3-phosphate + glycerone phosphate | intracellular | 4.1.2.13 | CLC_0249 or MetaCyc_GIWX_1278_MONOMER or MetaCyc_GIWX_225_MONOMER | -
D-glyceraldehyde-3-phosphate aldose-ketose-isomerase | glycerone phosphate ⇌ D-glyceraldehyde 3-phosphate | intracellular | 5.3.1.1 | CLC_0284 or MetaCyc_GIWX_260_MONOMER | -
D-Fructose 1-phosphate D-glyceraldehyde-3-phosphate-lyase | D-glyceraldehyde + glycerone phosphate ⇌ D-fructofuranose 1-phosphate(2-) | intracellular | 4.1.2.13 | CLC_0249 or MetaCyc_GIWX_1278_MONOMER or MetaCyc_GIWX_225_MONOMER | -
Protein-N(pai)-phosphohistidine:sugar N(pai)-phosphotransferase | 2 H(+) + Protein histidine + D-fructofuranose 1-phosphate(2-) ⇌ beta-D-fructofuranose + Protein N(pi)-phospho-L-histidine | intracellular | 2.7.1.69 | CLC_1937 | -
Protein-N(pai)-phosphohistidine:sugar N(pai)-phosphotransferase | 2 H(+) + D-mannopyranose 6-phosphate(2-) + Protein histidine ⇌ D-mannopyranose + Protein N(pi)-phospho-L-histidine | intracellular | 2.7.1.69 | CLC_2721 | -
Protein-N(pai)-phosphohistidine:sugar N(pai)-phosphotransferase | 2 H(+) + D-glucitol 6-phosphate + Protein histidine ⇌ D-glucitol + Protein N(pi)-phospho-L-histidine | intracellular | 2.7.1.69 | CLC_3359 or CLC_3360 or CLC_3361 | -
D-Glucitol:NAD+ 2-oxidoreductase | H(+) + NADH(2-) + beta-D-fructofuranose ⇌ D-glucitol + NAD(+) | intracellular | 1.1.1.12, 1.1.1.14, 1.1.1.15, 1.1.1.9 | CLC_3363 | -
D-sorbitol-6-phosphate:NAD 2-oxidoreductase | H(+) + NADH(2-) + beta-D-fructofuranose 6-phosphate(2-) ⇌ D-glucitol 6-phosphate + NAD(+) | intracellular | 1.1.1.140 | CLC_3358 | -
D-Mannitol-1-phosphate:NAD+ 5-oxidoreductase | H(+) + NADH(2-) + beta-D-fructofuranose 6-phosphate(2-) ⇌ NAD(+) + D-sorbitol-6-phosphate | intracellular | 1.1.1.140, 1.1.1.17 | MetaCyc_GIWX_3305_MONOMER | -
GDP-D-mannose:NAD+ 6-oxidoreductase | H2O + 2 NAD(+) + GDP-alpha-D-mannose ⇌ 3 H(+) + 2 NADH(2-) + GDP-D-mannuronate | intracellular | 1.1.1.132 | MetaCyc_GIWX_2973_MONOMER | -
R03234 | H(+) + NADPH + L-sorbose 1-phosphate ⇌ D-glucitol 6-phosphate + NADP(+) | intracellular | 1.1.1.- | CLC_1444 | -
ATP:D-mannose 6-phosphotransferase | H(+) + D-mannopyranose 6-phosphate(2-) + ADP ⇌ D-mannopyranose + ATP | intracellular | 2.7.1.1, 2.7.1.7 | CLC_2721 | -
ATP:D-fructose 1-phosphotransferase | H(+) + ADP + D-fructofuranose 1-phosphate(2-) ⇌ beta-D-fructofuranose + ATP | intracellular | 2.7.1.3 | CLC_1937 | -
ATP:D-fructose 6-phosphotransferase | H(+) + ADP + beta-D-fructofuranose 6-phosphate(2-) ⇌ beta-D-fructofuranose + ATP | intracellular | 2.7.1.1, 2.7.1.4 | MetaCyc_GIWX_1599_MONOMER | -
ATP:D-fructose-1-phosphate 6-phosphotransferase | H(+) + D-fructofuranose 1,6-bisphosphate(4-) + ADP ⇌ ATP + D-fructofuranose 1-phosphate(2-) | intracellular | 2.7.1.56 | CLC_1706 or MetaCyc_GIWX_1674_MONOMER | -
L-Fuculose-1-phosphate lactaldehyde-lyase | (S)-lactaldehyde + glycerone phosphate ⇌ L-fuculose 1-phosphate(2-) | intracellular | 4.1.2.17 | CLC_1308 | -
ATP:D-fructose-6-phosphate 1-phosphotransferase | H(+) + D-fructofuranose 1,6-bisphosphate(4-) + ADP ⇌ ATP + beta-D-fructofuranose 6-phosphate(2-) | intracellular | 2.7.1.11 | CLC_1938 or CLC_3316 or CLC_0589 or CLC_2489 or MetaCyc_GIWX_3263_MONOMER | -
D-Fructose-1,6-bisphosphate 1-phosphohydrolase | H2O + D-fructofuranose 1,6-bisphosphate(4-) ⇌ beta-D-fructofuranose 6-phosphate(2-) + phosphate | intracellular | 3.1.3.11 | CLC_0589 or CLC_2489 or CLC_1938 or CLC_3316 or MetaCyc_GIWX_561_MONOMER or MetaCyc_GIWX_2453_MONOMER | -
D-mannose-6-phosphate aldose-ketose-isomerase | beta-D-fructofuranose 6-phosphate(2-) ⇌ D-mannopyranose 6-phosphate(2-) | intracellular | 5.3.1.8 | CLC_0468 or MetaCyc_GIWX_130_MONOMER or MetaCyc_GIWX_443_MONOMER | -
D-mannose 6-phosphate 1,6-phosphomutase | alpha-D-mannose 1-phosphate(2-) ⇌ D-mannopyranose 6-phosphate(2-) | intracellular | 5.4.2.8 | MetaCyc_GIWX_2981_MONOMER or MetaCyc_GIWX_3540_MONOMER | -
diphosphate:D-fructose-6-phosphate 1-phosphotransferase | H(+) + D-fructofuranose 1,6-bisphosphate(4-) + phosphate ⇌ diphosphate(3-) + beta-D-fructofuranose 6-phosphate(2-) | intracellular | 2.7.1.90 | CLC_0589 or CLC_1938 or CLC_2489 or CLC_3316 | -
GTP:alpha-D-mannose-1-phosphate guanylyltransferase | H(+) + GTP + alpha-D-mannose 1-phosphate(2-) ⇌ diphosphate(3-) + GDP-alpha-D-mannose | intracellular | 2.7.7.13 | CLC_0150 or MetaCyc_GIWX_130_MONOMER | -
GDP:D-mannose-1-phosphate guanylyltransferase | H(+) + GDP-alpha-D-mannose + phosphate ⇌ H(+) + GDP(2-) + alpha-D-mannose 1-phosphate(2-) | intracellular | 2.7.7.22 | CLC_0150 or MetaCyc_GIWX_130_MONOMER | -
R02438 | L-rhamnofuranose ⇌ L-rhamnopyranose | intracellular | - | - | -

Subsystem: Fructose and mannose metabolism